Pathway: Phenylalanine, tyrosine and tryptophan biosynthesis - Pseudomonas sp. KU43P
KEGG pathway pskp00400
Organism: Pseudomonas sp. KU43P (Prokaryotes > Bacteria > other Gammaproteobacteria > Pseudomonas)
Derived from the reference map by orthology, which does not show that the pathway is active here.
Only part of this genome's gene assignments is listed here.
Class: Metabolism > Amino acid metabolism

Shikimate pathway, phosphoenolpyruvate + erythrose-4P => chorismate (module M00022, complete in this genome)
Step 1: Phosphoenolpyruvate + D-Erythrose 4-phosphate => 2-Dehydro-3-deoxy-D-arabino-heptonate 7-phosphate. Phosphoenolpyruvate + D-Erythrose 4-phosphate + H2O <=> 2-Dehydro-3-deoxy-D-arabino-heptonate 7-phosphate + Orthophosphate (R01826, EC 2.5.1.54). Catalysed by 3-deoxy-7-phosphoheptulonate synthase: KU43P_36070.
Step 2: 2-Dehydro-3-deoxy-D-arabino-heptonate 7-phosphate => 3-Dehydroquinate. 2-Dehydro-3-deoxy-D-arabino-heptonate 7-phosphate <=> 3-Dehydroquinate + Orthophosphate (R03083, EC 4.2.3.4). Catalysed by 3-dehydroquinate synthase: aroB (KU43P_03080).
Step 3: 3-Dehydroquinate <=> 3-Dehydroshikimate. 3-Dehydroquinate <=> 3-Dehydroshikimate + H2O (R03084, EC 4.2.1.10). Catalysed by 3-dehydroquinate dehydratase II: aroQ (KU43P_06010), aroQ2 (KU43P_32440).
Step 4: 3-Dehydroshikimate <=> Shikimate. Shikimate + NADP+ <=> 3-Dehydroshikimate + NADPH + H+ (R02413, EC 1.1.1.25). Catalysed by shikimate dehydrogenase: aroE_1 (KU43P_00310), aroE_3 (KU43P_32710).
Step 5: Shikimate => Shikimate 3-phosphate. ATP + Shikimate <=> ADP + Shikimate 3-phosphate (R02412, EC 2.7.1.71). Catalysed by shikimate kinase: aroK (KU43P_03070).
Step 6: Shikimate 3-phosphate <=> 5-O-(1-Carboxyvinyl)-3-phosphoshikimate. Phosphoenolpyruvate + Shikimate 3-phosphate <=> Orthophosphate + 5-O-(1-Carboxyvinyl)-3-phosphoshikimate (R03460, EC 2.5.1.19). Catalysed by cyclohexadieny/prephenate dehydrogenase / 3-phosphoshikimate 1-carboxyvinyltransferase: aroA (KU43P_39700).
Step 7: 5-O-(1-Carboxyvinyl)-3-phosphoshikimate => Chorismate. 5-O-(1-Carboxyvinyl)-3-phosphoshikimate <=> Chorismate + Orthophosphate (R01714, EC 4.2.3.5). Catalysed by chorismate synthase: aroC (KU43P_39230).

Tryptophan biosynthesis, chorismate => tryptophan (module M00023, complete in this genome)
Step 1: Chorismate => Anthranilate. Chorismate + Ammonia <=> Anthranilate + Pyruvate + H2O (R00985, EC 4.1.3.27). Catalysed by anthranilate synthase component I: trpE (KU43P_48670); anthranilate synthase component II: trpG (KU43P_48650). Alternatively: Chorismate + L-Glutamine <=> Anthranilate + Pyruvate + L-Glutamate (R00986, EC 4.1.3.27). Catalysed by anthranilate synthase component I: trpE; anthranilate synthase component II: trpG.
Step 2: Anthranilate <=> N-(5-Phospho-D-ribosyl)anthranilate. Reaction R01073.
Step 3: N-(5-Phospho-D-ribosyl)anthranilate <=> 1-(2-Carboxyphenylamino)-1-deoxy-D-ribulose 5-phosphate (R03509, EC 5.3.1.24). Catalysed by phosphoribosylanthranilate isomerase: trpF (KU43P_38180).
Step 4: 1-(2-Carboxyphenylamino)-1-deoxy-D-ribulose 5-phosphate <=> Indoleglycerol phosphate. 1-(2-Carboxyphenylamino)-1-deoxy-D-ribulose 5-phosphate <=> Indoleglycerol phosphate + CO2 + H2O (R03508, EC 4.1.1.48). Catalysed by indole-3-glycerol phosphate synthase: trpC (KU43P_48630).
Step 5: Indoleglycerol phosphate <=> L-Tryptophan. L-Serine + Indoleglycerol phosphate <=> L-Tryptophan + D-Glyceraldehyde 3-phosphate + H2O (R02722, EC 4.2.1.20). Catalysed by tryptophan synthase alpha chain: trpA (KU43P_00380).

Further reactions
Phenylpyruvate <=> L-Phenylalanine. L-Phenylalanine + 2-Oxoglutarate <=> Phenylpyruvate + L-Glutamate (R00694, EC 2.6.1.9). Catalysed by histidinol-phosphate aminotransferase: hisC (KU43P_09990).
Prephenate <=> 3-(4-Hydroxyphenyl)pyruvate. Prephenate + NAD+ <=> 3-(4-Hydroxyphenyl)pyruvate + CO2 + NADH + H+ (R01728, EC 1.3.1.12). Catalysed by cyclohexadieny/prephenate dehydrogenase / 3-phosphoshikimate 1-carboxyvinyltransferase: aroA.
3-(4-Hydroxyphenyl)pyruvate <=> L-Tyrosine. L-Tyrosine + 2-Oxoglutarate <=> 3-(4-Hydroxyphenyl)pyruvate + L-Glutamate (R00734, EC 2.6.1.9). Catalysed by histidinol-phosphate aminotransferase: hisC.
L-Arogenate => L-Tyrosine. L-Arogenate + NAD+ <=> L-Tyrosine + CO2 + NADH + H+ (R00732, EC 1.3.1.43). Catalysed by cyclohexadieny/prephenate dehydrogenase / 3-phosphoshikimate 1-carboxyvinyltransferase: aroA.
3-Dehydroshikimate => 3,4-Dihydroxybenzoate. 3-Dehydroshikimate <=> 3,4-Dihydroxybenzoate + H2O (R01627, EC 4.2.1.118). Catalysed by 3-dehydroshikimate dehydratase: quiC (KU43P_14040); 3-dehydroshikimate dehydratase: KU43P_20510.
Shikimate <=> 3-Dehydroshikimate. Shikimate + NAD+ <=> 3-Dehydroshikimate + NADH + H+ (R06847, EC 1.1.1.24). Catalysed by quinate/shikimate dehydrogenase (NAD+): aroE_2 (KU43P_32450).
Indoleglycerol phosphate <=> Indole. Indoleglycerol phosphate <=> Indole + D-Glyceraldehyde 3-phosphate (R02340, EC 4.2.1.20). Catalysed by tryptophan synthase alpha chain: trpA.
Indole => L-Tryptophan. L-Serine + Indole <=> L-Tryptophan + H2O (R00674, EC 4.2.1.20). Catalysed by tryptophan synthase alpha chain: trpA.
L-Phenylalanine => L-Tyrosine. Tetrahydrobiopterin + L-Phenylalanine + Oxygen <=> Dihydrobiopterin + L-Tyrosine + H2O (R01795, EC 1.14.16.1). Catalysed by phenylalanine-4-hydroxylase: phhA (KU43P_14820).
Quinate <=> 3-Dehydroquinate. Quinate + NAD+ <=> 3-Dehydroquinate + NADH + H+ (R01872, EC 1.1.1.24). Catalysed by quinate/shikimate dehydrogenase (NAD+): aroE_2.

Modules complete in this genome
Shikimate pathway, phosphoenolpyruvate + erythrose-4P => chorismate (M00022)
Tryptophan biosynthesis, chorismate => tryptophan (M00023)
